Model Exported from COBRA Toolbox (hongzhonglu/yeast_GEM_multi_omics_analysis): Pyrimidine metabolism
Organism: Saccharomyces cerevisiae S288C
45 reactions and 20 genes.

1. carbamoyl-phosphate synthase (glutamine-hydrolysing) (r_0250)
   2 ATP + bicarbonate + H2O + L-glutamine => 2 ADP + carbamoyl phosphate + 2 H+ + L-glutamate + phosphate  (cytoplasm)
   Genes: URA2 and CPA2 and CPA1

2. aspartate carbamoyltransferase (r_0214)
   carbamoyl phosphate + L-aspartate => H+ + N-carbamoyl-L-aspartate + phosphate  (cytoplasm)
   Genes: URA2

3. dihydroorotase (r_0349)
   (S)-dihydroorotate + H2O <=> H+ + N-carbamoyl-L-aspartate  (cytoplasm)
   Genes: URA4

4. dCMP deaminase (r_0326)
   dCMP + H+ + H2O <=> ammonium + dUMP  (cytoplasm)
   Genes: DCD1

5. thymidylate synthase (r_1045)
   5,10-methylenetetrahydrofolate + dUMP => dihydrofolic acid + dTMP  (cytoplasm)
   Genes: CDC21

6. uridylate kinase (dUMP) (r_1079)
   ATP + dUMP => ADP + dUDP  (cytoplasm)
   Genes: URA6

7. nucleoside diphosphate kinase (r_0803)
   ATP + dUDP <=> ADP + dUTP  (cytoplasm)
   Genes: YNK1

8. 5'-nucleotidase (dUMP) (r_1618)
   dUMP + H2O => 2'-deoxyuridine + phosphate  (cytoplasm)

9. deoxyuridine kinase (ATP:deoxyuridine) (r_1734)
   2'-deoxyuridine + ATP => ADP + dUMP + H+  (cytoplasm)

10. dihydoorotic acid dehydrogenase (r_0453)
   (S)-dihydroorotate + fumarate => orotate + succinate  (cytoplasm)
   Genes: URA1

11. orotate phosphoribosyltransferase (r_0820)
   diphosphate + orotidine 5'-(dihydrogen phosphate) <=> orotate + PRPP  (cytoplasm)
   Genes: URA5 or URA10

12. nucleoside diphosphate kinase (r_0799)
   ATP + dTDP => ADP + dTTP  (cytoplasm)
   Genes: YNK1

13. nucleoside-diphosphate kinase (ATP:UDP) (r_0811)
   ATP + UDP => ADP + UTP  (cytoplasm)
   Genes: YNK1

14. CTP synthase (NH3) (r_0307)
   ammonium + ATP + UTP => ADP + CTP + 2 H+ + phosphate  (cytoplasm)
   Genes: URA7 or URA8

15. ribonucleoside-triphosphate reductase (CTP) (r_0971)
   CTP + H+ + TRX1 => dCTP + H2O + TRX1 disulphide  (cytoplasm)
   Genes: TRX2
   Note: alternative MetaNetX ID MNXR137378 (PR #220) | model.S(601,742) curated (PR #222)

16. ribonucleoside-triphosphate reductase (UTP) (r_0973)
   H+ + UTP + TRX1 => dUTP + H2O + TRX1 disulphide  (cytoplasm)
   Genes: TRX2
   Note: alternative MetaNetX ID MNXR137379 (PR #220) | model.S(601,744) curated (PR #222)

17. orotidine-5'-phosphate decarboxylase (r_0821)
   H+ + orotidine 5'-(dihydrogen phosphate) => CO2 + UMP  (cytoplasm)
   Genes: URA3

18. UMP kinase (r_1072)
   ATP + UMP => ADP + UDP  (cytoplasm)
   Genes: URA6

19. ribonucleotide reductase (r_0977)
   CDP + H+ + TRX1 => dCDP + H2O + TRX1 disulphide  (cytoplasm)
   Genes: RNR1 or RNR4 or RNR3 or RNR2
   Note: alternative MetaNetX ID MNXR137339 (PR #220) | model.S(607,748) curated (PR #222)

20. UMP kinase (r_1073)
   ATP + UMP => ADP + UDP  (cytoplasm)
   Genes: URA6

21. uridylate kinase (dUMP) (r_1080)
   ATP + dUMP => ADP + dUDP  (cytoplasm)
   Genes: URA6

22. CMP nucleosidase (r_1690)
   CMP + H2O => cytosine + ribose-5-phosphate  (cytoplasm)

23. cytosine deaminase (r_0318)
   cytosine + H+ + H2O => ammonium + uracil  (cytoplasm)
   Genes: FCY1

24. pyrimidine-nucleoside phosphorylase (uracil) (r_2031)
   phosphate + uridine <=> alpha-D-ribose 1-phosphate(2-) + uracil  (cytoplasm)

25. cytidylate kinase (CMP) (r_1703)
   ATP + CMP => ADP + CDP  (cytoplasm)
   Genes: URA6

26. nucleoside diphosphate kinase (r_0795)
   ATP + CDP => ADP + CTP  (cytoplasm)
   Genes: YNK1

27. ribonucleotide reductase (r_0976)
   CDP + H+ + TRX1 => dCDP + H2O + TRX1 disulphide  (cytoplasm)
   Genes: RNR1 or RNR4 or RNR3 or RNR2
   Note: alternative MetaNetX ID MNXR137339 (PR #220) | model.S(601,747) curated (PR #222)

28. nucleoside diphosphate kinase (r_0797)
   ATP + dCDP => ADP + dCTP  (cytoplasm)
   Genes: YNK1

29. cytidylate kinase (dCMP) (r_1704)
   ATP + dCMP <=> ADP + dCDP  (cytoplasm)
   Genes: URA6

30. alkaline phosphatase (r_4357)
   H2O + uridine 2'-phosphate => phosphate + uridine  (cytoplasm)

31. Uridine 3'-monophosphate phosphohydrolase (r_4359)
   H2O + 3'-UMP => phosphate + uridine  (cytoplasm)

32. alkaline phosphatase (r_4370)
   H2O + cytidine 2'-phosphate => cytidine + phosphate  (cytoplasm)

33. deoxynucleotide 3'-phosphatase (r_4413)
   H2O + thymidine 3'-monophosphate => phosphate + thymidine  (cytoplasm)

34. thymidine kinase (ATP:thymidine) (r_2074)
   ATP + thymidine => ADP + dTMP + H+  (cytoplasm)

35. nucleotide-specific phosphatase (thymidine 5'-monophosphate) (r_4436)
   H2O + thymidine 5'-monophosphate => phosphate + thymidine  (cytoplasm)
   Note: added after the Biolog update (PR #149); thymidine 5'-monophosphate_P Source

36. 5-methylcytosine deaminase (r_4764)
   H+ + H2O + 5-methylcytosine => ammonium + thymine  (cytoplasm)
   Genes: FCY1
   Note: New rxns from databases curation (PR #304)

37. nucleoside diphosphate kinase (r_4770)
   ATP + CDP => ADP + CTP  (cytoplasm)
   Genes: YNK1
   Note: New rxns from databases curation (PR #304)

38. nucleoside diphosphate kinase (r_4771)
   ATP + dADP => ADP + dATP  (cytoplasm)
   Genes: YNK1
   Note: New rxns from databases curation (PR #304)

39. nucleoside diphosphate kinase (r_4772)
   ATP + dCDP => ADP + dCTP  (cytoplasm)
   Genes: YNK1
   Note: New rxns from databases curation (PR #304)

40. nucleoside diphosphate kinase (r_4773)
   ATP + dGDP => ADP + dGTP  (cytoplasm)
   Genes: YNK1
   Note: New rxns from databases curation (PR #304)

41. nucleoside diphosphate kinase (r_4774)
   ATP + dTDP => ADP + dTTP  (cytoplasm)
   Genes: YNK1
   Note: New rxns from databases curation (PR #304)

42. nucleoside diphosphate kinase (r_4775)
   ATP + GDP => ADP + GTP  (cytoplasm)
   Genes: YNK1
   Note: New rxns from databases curation (PR #304)

43. nucleoside diphosphate kinase (r_4776)
   ATP + IDP => ADP + ITP  (cytoplasm)
   Genes: YNK1
   Note: New rxns from databases curation (PR #304)

44. nucleoside diphosphate kinase (r_4777)
   ATP + dIDP <=> ADP + dITP  (cytoplasm)
   Genes: YNK1
   Note: New rxns from databases curation (PR #304)

45. nucleoside diphosphate kinase (r_4778)
   ATP + dUDP <=> ADP + dUTP  (cytoplasm)
   Genes: YNK1
   Note: New rxns from databases curation (PR #304)